Pathway: Biosynthesis of secondary metabolites - Streptococcus agalactiae ILRI005 (part 2 of 2)
KEGG pathway sagi01110
Organism: Streptococcus agalactiae ILRI005 (Prokaryotes > Bacteria > Bacilli > Streptococcus)
Genes are placed on KEGG's reference pathway by orthology. The organism may not use every step.

Further reactions:
  L-Homocysteine <=> L-Methionine. 5-Methyltetrahydrofolate + L-Homocysteine <=> Tetrahydrofolate + L-Methionine (R00946, EC 2.1.1.13). Catalysed by methionine synthase / methylenetetrahydrofolate reductase (NADH): MSA_21060.
  2-Oxo-5-methylthiopentanoic acid <=> Homomethionine. 2-Oxo-5-methylthiopentanoic acid + L-Amino acid <=> Homomethionine + 2-Oxo acid (R08622, EC 2.6.1.-). Catalysed by branched-chain amino acid aminotransferase: MSA_12700.
  L-Homocysteine <=> L-Methionine. 5-Methyltetrahydropteroyltri-L-glutamate + L-Homocysteine <=> Tetrahydropteroyltri-L-glutamate + L-Methionine (R04405, EC 2.1.1.14). Catalysed by 5-methyltetrahydropteroyltriglutamate--homocysteine methyltransferase: MSA_21070.
  L-Homocysteine <=> L-Methionine. S-Methyl-L-methionine + L-Homocysteine <=> 2 L-Methionine (R11063, EC 2.1.1.10). Catalysed by homocysteine S-methyltransferase: MSA_14260.
  D-Glycerate <=> 2-Phospho-D-glycerate. D-Glycerate + ATP <=> 2-Phospho-D-glycerate + ADP (R08572, EC 2.7.1.165). Catalysed by glycerate 2-kinase: MSA_9380.
  2-Phospho-D-glycerate <=> Phosphoenolpyruvate. 2-Phospho-D-glycerate <=> Phosphoenolpyruvate + H2O (R00658, EC 4.2.1.11). Catalysed by enolase 1/2/3: MSA_6960.
  2-Phospho-D-glycerate <=> 3-Phospho-D-glycerate (R01518, EC 5.4.2.11). Catalysed by 2,3-bisphosphoglycerate-dependent phosphoglycerate mutase: MSA_6490, MSA_9080.
  Ammonia <=> Carbamoyl phosphate. ATP + Ammonia + HCO3- <=> ADP + Carbamoyl phosphate + H2O (R00150, EC 2.7.2.2). Catalysed by carbamate kinase: MSA_21750, MSA_22450.
  Ammonia <=> L-Glutamine. L-Glutamine + H2O <=> L-Glutamate + Ammonia (R00256, EC 6.3.5.5). Catalysed by carbamoyl-phosphate synthase large subunit: MSA_11650, MSA_14850; carbamoyl-phosphate synthase small subunit: MSA_11660, MSA_14860.
  L-Proline <=> (S)-1-Pyrroline-5-carboxylate. L-Proline + NAD+ <=> (S)-1-Pyrroline-5-carboxylate + NADH + H+ (R01248, EC 1.5.1.2). Catalysed by pyrroline-5-carboxylate reductase: MSA_2430.
  L-Proline <=> (S)-1-Pyrroline-5-carboxylate. L-Proline + NADP+ <=> (S)-1-Pyrroline-5-carboxylate + NADPH + H+ (R01251, EC 1.5.1.2). Catalysed by pyrroline-5-carboxylate reductase: MSA_2430.
  ATP + Glycerol <=> ADP + sn-Glycerol 3-phosphate (R00847, EC 2.7.1.30). Catalysed by glycerol kinase: MSA_3390.
  Links Glycerol and Glycerone. Glycerol + NAD+ <=> Glycerone + NADH + H+ (R01034, EC 1.1.1.6). Catalysed by glycerol dehydrogenase: MSA_4010.
  Phosphatidate <=> CDP-diacylglycerol. CTP + Phosphatidate <=> Diphosphate + CDP-diacylglycerol (R01799, EC 2.7.7.41). Catalysed by phosphatidate cytidylyltransferase: MSA_20000.
  Phosphatidate <=> 1-Acyl-sn-glycerol 3-phosphate. Phosphatidate + CoA <=> 1-Acyl-sn-glycerol 3-phosphate + Acyl-CoA (R02241, EC 2.3.1.51). Catalysed by 1-acyl-sn-glycerol-3-phosphate acyltransferase: MSA_9250.
  1,2-Diacyl-sn-glycerol <=> Phosphatidate. ATP + 1,2-Diacyl-sn-glycerol <=> ADP + Phosphatidate (R02240, EC 2.7.1.107). Catalysed by diacylglycerol kinase (ATP): MSA_9980.
  ADP <=> ATP. ATP + NDP <=> ADP + Nucleoside triphosphate (R00331, EC 2.7.4.6). Catalysed by nucleoside-diphosphate kinase: MSA_10460.
  L-Glutamate 5-semialdehyde <=> L-Glutamyl 5-phosphate. L-Glutamate 5-semialdehyde + Orthophosphate + NADP+ <=> L-Glutamyl 5-phosphate + NADPH + H+ (R03313, EC 1.2.1.41). Catalysed by glutamate-5-semialdehyde dehydrogenase: MSA_3500.
  sn-Glycerol 3-phosphate <=> Glycerone phosphate. sn-Glycerol 3-phosphate + NAD+ <=> Glycerone phosphate + NADH + H+ (R00842, EC 1.1.1.94). Catalysed by glycerol-3-phosphate dehydrogenase (NAD(P)+): MSA_4790.
  sn-Glycerol 3-phosphate <=> Glycerone phosphate. sn-Glycerol 3-phosphate + NADP+ <=> Glycerone phosphate + NADPH + H+ (R00844, EC 1.1.1.94). Catalysed by glycerol-3-phosphate dehydrogenase (NAD(P)+): MSA_4790.
  sn-Glycerol 3-phosphate <=> Glycerone phosphate. sn-Glycerol 3-phosphate + Oxygen <=> Glycerone phosphate + Hydrogen peroxide (R00846, EC 1.1.3.21). Catalysed by alpha-glycerophosphate oxidase: MSA_3400.
  sn-Glycerol 3-phosphate <=> 1-Acyl-sn-glycerol 3-phosphate. Acyl phosphate + sn-Glycerol 3-phosphate <=> 1-Acyl-sn-glycerol 3-phosphate + Orthophosphate (R12241, EC 2.3.1.275). Catalysed by acyl phosphate:glycerol-3-phosphate acyltransferase: MSA_12730.
  D-Ribulose 5-phosphate <=> D-Xylulose 5-phosphate (R01529, EC 5.1.3.1). Catalysed by ribulose-phosphate 3-epimerase: MSA_19070.
  D-Fructose 6-phosphate <=> D-Fructose 1,6-bisphosphate. ATP + D-Fructose 6-phosphate <=> ADP + D-Fructose 1,6-bisphosphate (R00756, EC 2.7.1.11). Catalysed by 6-phosphofructokinase 1: MSA_10640.
  D-Fructose 1,6-bisphosphate <=> Glycerone phosphate + D-Glyceraldehyde 3-phosphate (R01068, EC 4.1.2.13). Catalysed by fructose-bisphosphate aldolase, class II: MSA_1910.
  D-Glyceraldehyde 3-phosphate <=> Glycerone phosphate (R01015, EC 5.3.1.1). Catalysed by triosephosphate isomerase (TIM): MSA_9070.
  D-Glyceraldehyde 3-phosphate <=> 3-Phospho-D-glyceroyl phosphate. D-Glyceraldehyde 3-phosphate + Orthophosphate + NAD+ <=> 3-Phospho-D-glyceroyl phosphate + NADH + H+ (R01061, EC 1.2.1.12). Catalysed by glyceraldehyde 3-phosphate dehydrogenase (phosphorylating): MSA_18990.
  D-Glyceraldehyde 3-phosphate + D-Fructose 6-phosphate <=> D-Erythrose 4-phosphate + D-Xylulose 5-phosphate. D-Fructose 6-phosphate + D-Glyceraldehyde 3-phosphate <=> D-Erythrose 4-phosphate + D-Xylulose 5-phosphate (R01067, EC 2.2.1.1). Catalysed by transketolase: MSA_2660, MSA_2670, MSA_3440.
  D-Glyceraldehyde 3-phosphate + Sedoheptulose 7-phosphate <=> D-Xylulose 5-phosphate + D-Ribose 5-phosphate. Sedoheptulose 7-phosphate + D-Glyceraldehyde 3-phosphate <=> D-Ribose 5-phosphate + D-Xylulose 5-phosphate (R01641, EC 2.2.1.1). Catalysed by transketolase: MSA_2660, MSA_2670, MSA_3440.
  D-Ribose 5-phosphate <=> 5-Phospho-alpha-D-ribose 1-diphosphate. ATP + D-Ribose 5-phosphate <=> AMP + 5-Phospho-alpha-D-ribose 1-diphosphate (R01049, EC 2.7.6.1). Catalysed by ribose-phosphate pyrophosphokinase: MSA_12150, MSA_520.
  D-Ribose 5-phosphate <=> D-Ribulose 5-phosphate (R01056, EC 5.3.1.6). Catalysed by ribose 5-phosphate isomerase A: MSA_13060.
  D-Glyceraldehyde 3-phosphate + Sedoheptulose 7-phosphate <=> D-Erythrose 4-phosphate + D-Fructose 6-phosphate. Sedoheptulose 7-phosphate + D-Glyceraldehyde 3-phosphate <=> D-Erythrose 4-phosphate + D-Fructose 6-phosphate (R08575, EC 2.2.1.2). Catalysed by transaldolase: MSA_19470.
  D-Fructose 6-phosphate <=> D-Fructose 1,6-bisphosphate. D-Fructose 1,6-bisphosphate + H2O <=> D-Fructose 6-phosphate + Orthophosphate (R00762, EC 3.1.3.11). Catalysed by fructose-1,6-bisphosphatase III: MSA_6190.
  2-Oxoadipate <=> Glutaryl-CoA. 2-Oxoadipate + CoA + NAD+ <=> Glutaryl-CoA + CO2 + NADH + H+ (R01933, EC 1.2.1.-). Catalysed by dihydrolipoyl dehydrogenase: MSA_10290.
  Deacetylcephalosporin C <=> Cephalosporin C. Cephalosporin C + H2O <=> Deacetylcephalosporin C + Acetate (R03062, EC 3.1.1.41). Catalysed by cephalosporin-C deacetylase: MSA_780.
  L-Arginine <=> L-Citrulline. L-Arginine + H2O <=> L-Citrulline + Ammonia (R00552, EC 3.5.3.6). Catalysed by arginine deiminase: MSA_22410.
  D-Glucose 1-phosphate <=> alpha-D-Glucose 6-phosphate (R00959, EC 5.4.2.2). Catalysed by phosphoglucomutase: MSA_11880, MSA_5960.
  alpha-D-Glucose 6-phosphate <=> beta-D-Glucose 6-phosphate (R02739, EC 5.3.1.9). Catalysed by glucose-6-phosphate isomerase: MSA_4740.
  alpha-D-Glucose 6-phosphate <=> beta-D-Fructose 6-phosphate (R02740, EC 5.3.1.9). Catalysed by glucose-6-phosphate isomerase: MSA_4740.
  alpha-D-Glucose 6-phosphate <=> D-Fructose 6-phosphate (R13199, EC 5.3.1.9). Catalysed by glucose-6-phosphate isomerase: MSA_4740.
  D-Glucose 1-phosphate <=> D-Glucose 6-phosphate (R08639, EC 5.4.2.2). Catalysed by phosphoglucomutase: MSA_11880, MSA_5960.
  D-Glucose 6-phosphate <=> D-Glucose. ATP + D-Glucose <=> ADP + D-Glucose 6-phosphate (R00299, EC 2.7.1.2). Catalysed by glucokinase: MSA_5760.
  D-Glucose 6-phosphate <=> D-Fructose 6-phosphate (R00771, EC 5.3.1.9). Catalysed by glucose-6-phosphate isomerase: MSA_4740.
  1D-myo-Inositol 3-phosphate <=> myo-Inositol. 1D-myo-Inositol 3-phosphate + H2O <=> myo-Inositol + Orthophosphate (R01187, EC 3.1.3.25). Catalysed by myo-inositol-1(or 4)-monophosphatase: MSA_11150.
  Starch <=> D-Glucose 1-phosphate. Starch + Orthophosphate <=> Amylose + D-Glucose 1-phosphate (R02111, EC 2.4.1.1). Catalysed by glycogen phosphorylase: MSA_15620; 4-alpha-glucanotransferase: MSA_15630; pullulanase: MSA_9990.
  Starch <=> Maltose + Dextrin. Starch <=> Dextrin + Maltose (R02112, EC 3.2.1.1). Catalysed by alpha-amylase: MSA_8500.
  Maltodextrin <=> Maltose. Maltodextrin + H2O <=> Maltose (R11262, EC 3.2.1.1). Catalysed by alpha-amylase: MSA_8500.
  L-Threonine <=> Glycine. L-Threonine <=> Glycine + Acetaldehyde (R00751, EC 4.1.2.48). Catalysed by threonine aldolase: MSA_18870.
  Aminofructose 6-phosphate <=> Iminoerythrose 4-phosphate. Aminofructose 6-phosphate + D-Ribose 5-phosphate <=> Iminoerythrose 4-phosphate + Sedoheptulose 7-phosphate (R06590, EC 2.2.1.1). Catalysed by transketolase: MSA_2660, MSA_2670, MSA_3440.
  AMP <=> ADP. ATP + AMP <=> 2 ADP (R00127, EC 2.7.4.3). Catalysed by adenylate kinase: MSA_1190.
  IMP <=> 1-(5'-Phosphoribosyl)-5-formamido-4-imidazolecarboxamide. IMP + H2O <=> 1-(5'-Phosphoribosyl)-5-formamido-4-imidazolecarboxamide (R01127, EC 3.5.4.10). Catalysed by phosphoribosylaminoimidazolecarboxamide formyltransferase / IMP cyclohydrolase: MSA_660.
  IMP <=> Xanthosine 5'-phosphate. IMP + NAD+ + H2O <=> Xanthosine 5'-phosphate + NADH + H+ (R01130, EC 1.1.1.205). Catalysed by IMP dehydrogenase: MSA_22370.
  Xanthosine 5'-phosphate <=> Xanthine. Xanthosine 5'-phosphate + Diphosphate <=> Xanthine + 5-Phospho-alpha-D-ribose 1-diphosphate (R02142, EC 2.4.2.22, 2.4.2.8). Catalysed by hypoxanthine phosphoribosyltransferase: MSA_150; xanthine phosphoribosyltransferase: MSA_12040.
  Xanthosine 5'-phosphate <=> Xanthosine. Xanthosine 5'-phosphate + H2O <=> Xanthosine + Orthophosphate (R02719, EC 3.1.3.5). Catalysed by 5'-nucleotidase: MSA_14540.
  Xanthosine <=> Xanthine. Xanthosine + Orthophosphate <=> Xanthine + alpha-D-Ribose 1-phosphate (R02297, EC 2.4.2.1). Catalysed by purine-nucleoside phosphorylase: Purine nucleoside phosphorylase (MSA_13030); purine-nucleoside phosphorylase: MSA_13010.
  L-Asparagine <=> L-Aspartate. ATP + L-Aspartate + Ammonia <=> AMP + Diphosphate + L-Asparagine (R00483, EC 6.3.1.1). Catalysed by aspartate--ammonia ligase: MSA_5540.
  L-Asparagine <=> L-Aspartate. L-Asparagine + H2O <=> L-Aspartate + Ammonia (R00485, EC 3.5.1.1). Catalysed by L-asparaginase: MSA_18040.
  (S)-Lactate <=> Pyruvate. (S)-Lactate + NAD+ <=> Pyruvate + NADH + H+ (R00703, EC 1.1.1.27). Catalysed by L-lactate dehydrogenase: MSA_10820, MSA_1920.
  Ethanol <=> Acetaldehyde. Ethanol + NAD+ <=> Acetaldehyde + NADH + H+ (R00754, EC 1.1.1.1). Catalysed by acetaldehyde dehydrogenase / alcohol dehydrogenase: Alcohol dehydrogenase (MSA_930); alcohol dehydrogenase, propanol-preferring: MSA_940.
  5-Phosphoribosylamine <=> 5-Phospho-alpha-D-ribose 1-diphosphate. 5-Phosphoribosylamine + Diphosphate + L-Glutamate <=> L-Glutamine + 5-Phospho-alpha-D-ribose 1-diphosphate + H2O (R01072, EC 2.4.2.14). Catalysed by amidophosphoribosyltransferase: MSA_620.
  L-Leucine <=> 4-Methyl-2-oxopentanoate. L-Leucine + 2-Oxoglutarate <=> 4-Methyl-2-oxopentanoate + L-Glutamate (R01090, EC 2.6.1.42). Catalysed by branched-chain amino acid aminotransferase: MSA_12700.
  alpha-D-Glucose <=> beta-D-Glucose (R01602, EC 5.1.3.3). Catalysed by aldose 1-epimerase: MSA_5360.
  beta-D-Glucose <=> beta-D-Glucose 6-phosphate. ATP + beta-D-Glucose <=> ADP + beta-D-Glucose 6-phosphate (R01600, EC 2.7.1.2). Catalysed by glucokinase: MSA_5760.
  Apo-[acyl-carrier protein] <=> Acyl-carrier protein. CoA + Apo-[acyl-carrier protein] <=> Adenosine 3',5'-bisphosphate + Acyl-carrier protein (R01625, EC 2.7.8.7). Catalysed by holo-[acyl-carrier protein] synthase: MSA_18100.
  alpha-D-Glucose <=> alpha-D-Glucose 6-phosphate. ATP + alpha-D-Glucose <=> ADP + alpha-D-Glucose 6-phosphate (R01786, EC 2.7.1.2). Catalysed by glucokinase: MSA_5760.
  (S)-3-Hydroxybutanoyl-CoA <=> Acetoacetyl-CoA. (S)-3-Hydroxybutanoyl-CoA + NAD+ <=> Acetoacetyl-CoA + NADH + H+ (R01975, EC 1.1.1.35). Catalysed by 3-hydroxyacyl-CoA dehydrogenase: 3-hydroxybutyryl-CoA dehydrogenase (MSA_17980).
  Bilirubin beta-diglucuronide <=> D-Urobilinogen. Bilirubin beta-diglucuronide + 2 H2O + 3 Reduced acceptor <=> D-Urobilinogen + 2 D-Glucuronate + 3 Acceptor (R04979, EC 3.2.1.31). Catalysed by beta-glucuronidase: MSA_8400.
  (R,R)-Butane-2,3-diol <=> (R)-Acetoin. (R,R)-Butane-2,3-diol + NAD+ <=> (R)-Acetoin + NADH + H+ (R02946, EC 1.1.1.4). Catalysed by meso-butanediol dehydrogenase / (S,S)-butanediol dehydrogenase / diacetyl reductase: MSA_6260.
  (S,S)-Butane-2,3-diol <=> (S)-Acetoin. (S,S)-Butane-2,3-diol + NAD+ <=> (S)-Acetoin + NADH + H+ (R03707, EC 1.1.1.76). Catalysed by meso-butanediol dehydrogenase / (S,S)-butanediol dehydrogenase / diacetyl reductase: MSA_6260.
  5-Phosphoribosylamine <=> 5'-Phosphoribosylglycinamide. ATP + 5-Phosphoribosylamine + Glycine <=> ADP + Orthophosphate + 5'-Phosphoribosylglycinamide (R04144, EC 6.3.4.13). Catalysed by phosphoribosylamine---glycine ligase: MSA_810.
  5'-Phosphoribosylglycinamide <=> 5'-Phosphoribosyl-N-formylglycinamide. 10-Formyltetrahydrofolate + 5'-Phosphoribosylglycinamide <=> Tetrahydrofolate + 5'-Phosphoribosyl-N-formylglycinamide (R04325, EC 2.1.2.2). Catalysed by phosphoribosylglycinamide formyltransferase 1: MSA_640.
  5'-Phosphoribosyl-N-formylglycinamide <=> 2-(Formamido)-N1-(5'-phosphoribosyl)acetamidine. ATP + 5'-Phosphoribosyl-N-formylglycinamide + L-Glutamine + H2O <=> ADP + Orthophosphate + 2-(Formamido)-N1-(5'-phosphoribosyl)acetamidine + L-Glutamate (R04463, EC 6.3.5.3). Catalysed by phosphoribosylformylglycinamidine synthase: MSA_610.
  2-(Formamido)-N1-(5'-phosphoribosyl)acetamidine <=> Aminoimidazole ribotide. ATP + 2-(Formamido)-N1-(5'-phosphoribosyl)acetamidine <=> ADP + Orthophosphate + Aminoimidazole ribotide (R04208, EC 6.3.3.1). Catalysed by phosphoribosylformylglycinamidine cyclo-ligase: MSA_630.
  Aminoimidazole ribotide <=> 5-Carboxyamino-1-(5-phospho-D-ribosyl)imidazole. ATP + Aminoimidazole ribotide + HCO3- <=> ADP + Orthophosphate + 5-Carboxyamino-1-(5-phospho-D-ribosyl)imidazole (R07404, EC 6.3.4.18). Catalysed by 5-(carboxyamino)imidazole ribonucleotide synthase: MSA_840.
  5-Carboxyamino-1-(5-phospho-D-ribosyl)imidazole <=> 1-(5-Phospho-D-ribosyl)-5-amino-4-imidazolecarboxylate (R07405, EC 5.4.99.18). Catalysed by 5-(carboxyamino)imidazole ribonucleotide mutase: MSA_820.
  1-(5-Phospho-D-ribosyl)-5-amino-4-imidazolecarboxylate <=> 1-(5'-Phosphoribosyl)-5-amino-4-(N-succinocarboxamide)-imidazole. ATP + 1-(5-Phospho-D-ribosyl)-5-amino-4-imidazolecarboxylate + L-Aspartate <=> ADP + Orthophosphate + 1-(5'-Phosphoribosyl)-5-amino-4-(N-succinocarboxamide)-imidazole (R04591, EC 6.3.2.6). Catalysed by phosphoribosylaminoimidazole-succinocarboxamide synthase: MSA_580.
  1-(5'-Phosphoribosyl)-5-amino-4-(N-succinocarboxamide)-imidazole <=> 1-(5'-Phosphoribosyl)-5-amino-4-imidazolecarboxamide. 1-(5'-Phosphoribosyl)-5-amino-4-(N-succinocarboxamide)-imidazole <=> Fumarate + 1-(5'-Phosphoribosyl)-5-amino-4-imidazolecarboxamide (R04559, EC 4.3.2.2). Catalysed by adenylosuccinate lyase: MSA_870.
  1-(5'-Phosphoribosyl)-5-amino-4-imidazolecarboxamide <=> 1-(5'-Phosphoribosyl)-5-formamido-4-imidazolecarboxamide. 10-Formyltetrahydrofolate + 1-(5'-Phosphoribosyl)-5-amino-4-imidazolecarboxamide <=> Tetrahydrofolate + 1-(5'-Phosphoribosyl)-5-formamido-4-imidazolecarboxamide (R04560, EC 2.1.2.3). Catalysed by phosphoribosylaminoimidazolecarboxamide formyltransferase / IMP cyclohydrolase: MSA_660.
  (2S,3S)-3-Hydroxy-2-methylbutanoyl-CoA <=> 2-Methylacetoacetyl-CoA. (2S,3S)-3-Hydroxy-2-methylbutanoyl-CoA + NAD+ <=> 2-Methylacetoacetyl-CoA + NADH + H+ (R04203, EC 1.1.1.35). Catalysed by 3-hydroxyacyl-CoA dehydrogenase: 3-hydroxybutyryl-CoA dehydrogenase.
  N6-Acetyl-LL-2,6-diaminoheptanedioate <=> N-Acetyl-L-2-amino-6-oxopimelate. N6-Acetyl-LL-2,6-diaminoheptanedioate + 2-Oxoglutarate <=> N-Acetyl-L-2-amino-6-oxopimelate + L-Glutamate (R04467, EC 2.6.1.-). Catalysed by aminotransferase: MSA_530.
  meso-2,3-Butanediol <=> (R)-Acetoin. meso-2,3-Butanediol + NAD+ <=> (R)-Acetoin + NADH + H+ (R10505, EC 1.1.1.-). Catalysed by meso-butanediol dehydrogenase / (S,S)-butanediol dehydrogenase / diacetyl reductase: MSA_6260.
  Links Sinigrin and Sinigrin-6-phosphate. Sinigrin + Protein N(pi)-phospho-L-histidine <=> Sinigrin-6-phosphate + Protein histidine (R13791, EC 2.7.1.-). Catalysed by beta-glucoside PTS system EIICBA component: MSA_3480, MSA_9350.
  UDP-glucose <=> D-Glucose 1-phosphate. UTP + D-Glucose 1-phosphate <=> Diphosphate + UDP-glucose (R00289, EC 2.7.7.9). Catalysed by UTP--glucose-1-phosphate uridylyltransferase: MSA_4780.
  D-Fructose <=> D-Fructose 6-phosphate. ATP + D-Fructose <=> ADP + D-Fructose 6-phosphate (R00760, EC 2.7.1.4). Catalysed by fructokinase: MSA_18140.
  Sucrose <=> D-Fructose. Sucrose + H2O <=> D-Fructose + D-Glucose (R00801, EC 3.2.1.26). Catalysed by beta-fructofuranosidase: MSA_18160.
  Enzyme N6-(dihydrolipoyl)lysine + NAD+ <=> Enzyme N6-(lipoyl)lysine + NADH + H+ (R07618, EC 1.8.1.4). Catalysed by dihydrolipoyl dehydrogenase: MSA_10290.
  Sinigrin-6-phosphate + H2O <=> Allyl isothiocyanate + Sulfate + D-Glucose 6-phosphate (R13792, EC 3.2.1.86). Catalysed by 6-phospho-beta-glucosidase: MSA_12210, MSA_9360.

Other genes on the map:
  MSA_17950: Pyruvate,phosphate dikinase [K01006; EC 2.7.9.1]
  MSA_560: Phosphate:acyl-ACP acyltransferase PlsX [K03621; EC 2.3.1.274]

Modules complete in this genome:
  Cysteine biosynthesis, serine => cysteine (M00021)
  Riboflavin biosynthesis, plants and bacteria, GTP => riboflavin/FMN/FAD (M00125)
  C10-C20 isoprenoid biosynthesis, bacteria (M00364)
  Threonine biosynthesis, aspartate => homoserine => threonine (M00018)
  dTDP-L-Rha biosynthesis, Glc-1P => dTDP-L-Rha (M00793)
